One subsystem of AGORA2 Cutibacterium acnes HL001PA1, a genome-scale metabolic model of Cutibacterium acnes HL001PA1, version 2.01: 160 reactions and 62 genes (part 2 of 2).

87. anteisopentadecanoyl-phosphatidate cytidylyltransferase, EC 2.7.7.41
   CTP + H+ + 1,2-dianteisopentadecanoyl-sn-glycerol 3-phosphate (12-methyl-tetradecanoyl, anteiso-C15) => CDP-1,2-dianteisopentadecanoylglycerol (12-methyl-tetradecanoyl, anteiso-C15) + Diphosphate  (cytosol)
   Genes: WP_002514330.1 or HMPREF9603_RS07760
   MetaNetX MNXR80505

88. CDP-diacylglycerol synthetase (n-C12:0), EC 2.7.7.41
   CTP + H+ + 1,2-didodecanoyl-sn-glycerol 3-phosphate => CDP-1,2-didodecanoylglycerol + Diphosphate  (cytosol)
   Genes: WP_002514330.1 or HMPREF9603_RS07760
   MetaNetX MNXR68647

89. 1-tetradecanoyl-sn-glycerol 3-phosphate O-acyltransferase (n-C14:0), EC 2.3.1.51
   1-tetradecanoyl-sn-glycerol 3-phosphate + Myristoyl-ACP (n-C14:0ACP) => acyl carrier protein + 1,2-ditetradecanoyl-sn-glycerol 3-phosphate  (cytosol)
   Genes: WP_002513960.1 or HMPREF9603_RS04195 or WP_002513331.1 or HMPREF9603_RS07065 or HMPREF9603_RS00145 or WP_002514184.1
   MetaNetX MNXR81582

90. 1-tetradec-7-enoyl-sn-glycerol 3-phosphate O-acyltransferase (n-C14:1), EC 2.3.1.51
   1-tetradec-7-enoyl-sn-glycerol 3-phosphate + cis-tetradec-7-enoyl-[acyl-carrier protein] (n-C14:1) => acyl carrier protein + 1,2-ditetradec-7-enoyl-sn-glycerol 3-phosphate  (cytosol)
   Genes: WP_002513331.1 or WP_002513960.1 or HMPREF9603_RS07065 or HMPREF9603_RS04195 or WP_002514184.1 or HMPREF9603_RS00145
   MetaNetX MNXR68313

91. CDP-diacylglycerol synthetase (n-C14:1), EC 2.7.7.41
   CTP + H+ + 1,2-ditetradec-7-enoyl-sn-glycerol 3-phosphate => CDP-1,2-ditetradec-7-enoylglycerol + Diphosphate  (cytosol)
   Genes: HMPREF9603_RS07760 or WP_002514330.1
   MetaNetX MNXR68649

92. 1-hexadecanoyl-sn-glycerol 3-phosphate O-acyltransferase (n-C16:0), EC 2.3.1.51
   1-hexadecanoyl-sn-glycerol 3-phosphate + Palmitoyl-ACP (n-C16:0ACP) => acyl carrier protein + 1,2-dihexadecanoyl-sn-glycerol 3-phosphate  (cytosol)
   Genes: HMPREF9603_RS00145 or WP_002514184.1 or WP_002513331.1 or WP_002513960.1 or HMPREF9603_RS04195 or HMPREF9603_RS07065
   MetaNetX MNXR81583

93. 1-hexadec-7-enoyl-sn-glycerol 3-phosphate O-acyltransferase (n-C16:1), EC 2.3.1.51
   1-hexadec-9-enoyl-sn-glycerol 3-phosphate + cis-hexadec-9-enoyl-[acyl-carrier protein] (n-C16:1) => acyl carrier protein + 1,2-dihexadec-9-enoyl-sn-glycerol 3-phosphate  (cytosol)
   Genes: WP_002513960.1 or WP_002513331.1 or HMPREF9603_RS07065 or HMPREF9603_RS04195 or HMPREF9603_RS00145 or WP_002514184.1
   MetaNetX MNXR81585

94. CDP-diacylglycerol synthetase (n-C16:1), EC 2.7.7.41
   CTP + H+ + 1,2-dihexadec-9-enoyl-sn-glycerol 3-phosphate => CDP-1,2-dihexadec-9-enoylglycerol + Diphosphate  (cytosol)
   Genes: WP_002514330.1 or HMPREF9603_RS07760
   MetaNetX MNXR68652

95. 1-octadec-7-enoyl-sn-glycerol 3-phosphate O-acyltransferase (n-C18:1), EC 2.3.1.51
   1-octadec-11-enoyl-sn-glycerol 3-phosphate + cis-octadec-11-enoyl-[acyl-carrier protein] (n-C18:1) => acyl carrier protein + 1,2-dioctadec-11-enoyl-sn-glycerol 3-phosphate  (cytosol)
   Genes: WP_002513960.1 or WP_002513331.1 or HMPREF9603_RS07065 or HMPREF9603_RS04195 or WP_002514184.1 or HMPREF9603_RS00145
   MetaNetX MNXR81588

96. CDP-diacylglycerol synthetase (n-C18:1), EC 2.7.7.41
   CTP + H+ + 1,2-dioctadec-11-enoyl-sn-glycerol 3-phosphate => CDP-1,2-dioctadec-11-enoylglycerol + Diphosphate  (cytosol)
   Genes: HMPREF9603_RS07760 or WP_002514330.1
   MetaNetX MNXR68654

97. N-Acyl-L-amino-acid amidohydrolase
   N-Acyl-L-amino acid + H2O <=> R total + H+ + L-2-Amino acid  (cytosol)
   Genes: WP_002521933.1

98. 1,2-Diacyl-3-beta-D-galactosyl-sn-glycerol acylhydrolase
   D-Galactosyldiacylglycerol + 2 H2O <=> Galactosylglycerol + 2 R total + 2 H+  (cytosol)
   Genes: WP_002522084.1 or WP_002546972.1

99. 6-carboxyhexanoate-CoA ligase, EC 6.2.1.14
   ATP + CoA + Pimelate => AMP + Pimeloyl-CoA + Diphosphate  (cytosol)
   MetaNetX MNXR1141

100. diacylglycerol kinase (n-C12:0), EC 2.7.1.107
   1,2-Diacyl-sn-glycerol (didodecanoyl, n-C12:0) + ATP => ADP + H+ + 1,2-didodecanoyl-sn-glycerol 3-phosphate  (cytosol)
   Genes: WP_002513622.1 or WP_002547006.1
   MetaNetX MNXR94179

101. diacylglycerol kinase (n-C14:0), EC 2.7.1.107
   1,2-Diacyl-sn-glycerol (ditetradecanoyl, n-C14:0) + ATP => ADP + H+ + 1,2-ditetradecanoyl-sn-glycerol 3-phosphate  (cytosol)
   Genes: WP_002513622.1 or WP_002547006.1
   MetaNetX MNXR94180

102. diacylglycerol kinase (n-C14:1), EC 2.7.1.107
   1,2-Diacyl-sn-glycerol (ditetradec-7-enoyl, n-C14:1) + ATP => ADP + H+ + 1,2-ditetradec-7-enoyl-sn-glycerol 3-phosphate  (cytosol)
   Genes: WP_002513622.1 or WP_002547006.1
   MetaNetX MNXR94181

103. diacylglycerol kinase (n-C16:0), EC 2.7.1.107
   1,2-Diacyl-sn-glycerol (dihexadecanoyl, n-C16:0) + ATP => ADP + H+ + 1,2-dihexadecanoyl-sn-glycerol 3-phosphate  (cytosol)
   Genes: WP_002513622.1 or WP_002547006.1
   MetaNetX MNXR82117

104. diacylglycerol kinase (n-C16:1), EC 2.7.1.107
   1,2-Diacyl-sn-glycerol (dihexadec-9-enoyl, n-C16:1) + ATP => ADP + H+ + 1,2-dihexadec-9-enoyl-sn-glycerol 3-phosphate  (cytosol)
   Genes: WP_002513622.1 or WP_002547006.1
   MetaNetX MNXR94182

105. diacylglycerol kinase (n-C18:1), EC 2.7.1.107
   1,2-Diacyl-sn-glycerol (dioctadec-11-enoyl, n-C18:1) + ATP => ADP + H+ + 1,2-dioctadec-11-enoyl-sn-glycerol 3-phosphate  (cytosol)
   Genes: WP_002513622.1 or WP_002547006.1
   MetaNetX MNXR94184

106. Ethanolamine-Phosphate Cytidylyltransferase, EC 2.7.7.14
   (2-Aminoethyl)phosphonate + CTP + H+ => CMP-2-aminoethylphosphonate + Diphosphate  (cytosol)
   Genes: HMPREF9603_RS04700

107. Glycerophosphodiester Phosphodiesterase (Glycerophosphocholine), EC 3.1.4.2, 3.1.4.46
   sn-Glycero-3-phosphocholine + H2O => Choline + Glycerol 3-phosphate + H+  (cytosol)
   Genes: WP_002547349.1 or WP_002513485.1 or HMPREF9603_RS06400 or WP_002514843.1 or HMPREF9603_RS09020
   Rhea 16064; KEGG R01030; MetaNetX MNXR100410

108. Choline dehydrogenase (NADP)
   Choline + NADP+ <=> betaine aldehyde + H+ + NADPH  (cytosol)
   Genes: HMPREF9603_RS02915 or WP_002521768.1 or WP_032499880.1 or HMPREF9603_RS10415 or HMPREF9603_RS05665

109. Phosphatidylcholine:Sterol O-Acyltransferase, EC 2.3.1.43
   cholesterol + Phosphatidylcholine => lysophosphatidylcholine + cholesterol ester  (cytosol)
   Genes: HMPREF9603_RS08880 or WP_002547064.1
   Rhea 21207; KEGG R02114

110. Lysolecithin 2,3-acylmutase
   2-Acyl-Sn-Glycero-3-Phosphocholine <=> lysophosphatidylcholine  (cytosol)
   Genes: WP_002514806.1 or HMPREF9603_RS09175

111. anteisopentadecanoyl-Diacylglycerol kinase, EC 2.7.1.107
   1,2-Dianteisopentadecanoyl-sn-glycerol + ATP => ADP + H+ + 1,2-dianteisopentadecanoyl-sn-glycerol 3-phosphate (12-methyl-tetradecanoyl, anteiso-C15)  (cytosol)
   Genes: WP_002547006.1 or WP_002513622.1
   MetaNetX MNXR28714

112. isohexadecanoyl-Diacylglycerol kinase, EC 2.7.1.107
   1,2-Diisohexadecanoyl-sn-glycerol + ATP => ADP + H+ + 1,2-diisohexadecanoyl-sn-glycerol 3-phosphate (14-methyl-pentadecanoyl, iso-C16)  (cytosol)
   Genes: WP_002547006.1 or WP_002513622.1
   MetaNetX MNXR28715

113. isopentadecanoyl-Diacylglycerol kinase, EC 2.7.1.107
   1,2-Diisopentadecanoyl-sn-glycerol + ATP => ADP + H+ + 1,2-diisopentadecanoyl-sn-glycerol 3-phosphate (13-methyl-tetradecanoyl, iso-C15)  (cytosol)
   Genes: WP_002547006.1 or WP_002513622.1
   MetaNetX MNXR28713

114. isotetradecanoyl-Diacylglycerol kinase, EC 2.7.1.107
   1,2-Diisotetradecanoyl-sn-glycerol + ATP => ADP + H+ + 1,2-diisotetradecanoyl-sn-glycerol 3-phosphate (12-methyl-tridecanoyl, iso-C14)  (cytosol)
   Genes: WP_002547006.1 or WP_002513622.1
   MetaNetX MNXR28712

115. Lysophospholipase L1 (2-acylglycerophosphotidate, n-C12:0), EC 3.1.1.5
   1-acyl-sn-glycerol 3-phosphate(2-) + H2O => laurate + Glycerol 3-phosphate + H+  (cytosol)
   Genes: (HMPREF9603_RS03620 or WP_002522042.1 or WP_002547112.1 or HMPREF9603_RS08405 or WP_002514573.1) or (HMPREF9603_RS09995 or HMPREF9603_RS08190)
   MetaNetX MNXR3269

116. Lysophospholipase L1 (2-acylglycerophosphotidate, n-C14:0), EC 3.1.1.5
   1-tetradecanoyl-sn-glycerol 3-phosphate + H2O => Glycerol 3-phosphate + H+ + tetradecanoate (n-C14:0)  (cytosol)
   Genes: (HMPREF9603_RS08405 or WP_002547112.1 or HMPREF9603_RS03620 or WP_002522042.1 or WP_002514573.1) or (HMPREF9603_RS08190 or HMPREF9603_RS09995)
   MetaNetX MNXR3270

117. Lysophospholipase L1 (2-acylglycerophosphotidate, n-C14:1), EC 3.1.1.5
   1-tetradec-7-enoyl-sn-glycerol 3-phosphate + H2O => Glycerol 3-phosphate + H+ + tetradecenoate (n-C14:1)  (cytosol)
   Genes: (HMPREF9603_RS03620 or WP_002522042.1 or WP_002547112.1 or HMPREF9603_RS08405 or WP_002514573.1) or (HMPREF9603_RS08190 or HMPREF9603_RS09995)
   MetaNetX MNXR69333

118. Lysophospholipase L1 (2-acylglycerophosphotidate, n-C16:0), EC 3.1.1.5
   1-hexadecanoyl-sn-glycerol 3-phosphate + H2O => Glycerol 3-phosphate + H+ + Hexadecanoate (n-C16:0)  (cytosol)
   Genes: (HMPREF9603_RS03620 or WP_002522042.1 or WP_002547112.1 or HMPREF9603_RS08405 or WP_002514573.1) or (HMPREF9603_RS09995 or HMPREF9603_RS08190)
   MetaNetX MNXR69334

119. Lysophospholipase L1 (2-acylglycerophosphotidate, n-C16:1), EC 3.1.1.5
   1-hexadec-9-enoyl-sn-glycerol 3-phosphate + H2O => Glycerol 3-phosphate + H+ + Hexadecenoate (n-C16:1)  (cytosol)
   Genes: (WP_002514573.1 or HMPREF9603_RS08405 or WP_002547112.1 or WP_002522042.1 or HMPREF9603_RS03620) or (HMPREF9603_RS09995 or HMPREF9603_RS08190)
   MetaNetX MNXR80380

120. Lysophospholipase L1 (2-acylglycerophosphotidate, n-C18:1), EC 3.1.1.5
   1-octadec-11-enoyl-sn-glycerol 3-phosphate + H2O => Glycerol 3-phosphate + H+ + octadecenoate (n-C18:1)  (cytosol)
   Genes: (WP_002522042.1 or HMPREF9603_RS03620 or WP_002547112.1 or HMPREF9603_RS08405 or WP_002514573.1) or (HMPREF9603_RS09995 or HMPREF9603_RS08190)
   MetaNetX MNXR69337

121. Lysophospholipase L1 (2-acylglycerophosphoethanolamine, n-C12:0), EC 3.1.1.5
   1-Acyl-sn-glycero-3-phosphoethanolamine (n-C12:0) + H2O => laurate + sn-Glycero-3-phosphoethanolamine + H+  (cytosol)
   Genes: (WP_002514573.1 or WP_002547112.1 or HMPREF9603_RS03620 or WP_002522042.1 or HMPREF9603_RS08405) or (HMPREF9603_RS09995 or HMPREF9603_RS08190)
   MetaNetX MNXR94194

122. Glycerophosphodiester phosphodiesterase (Glycerophosphoethanolamine), EC 3.1.4.46
   sn-Glycero-3-phosphoethanolamine + H2O => Ethanolamine + Glycerol 3-phosphate + H+  (cytosol)
   Genes: HMPREF9603_RS09020 or WP_002514843.1 or HMPREF9603_RS06400 or WP_002513485.1 or WP_002547349.1
   MetaNetX MNXR2803

123. Lysophospholipase L1 (2-acylglycerophosphoethanolamine, n-C14:0), EC 3.1.1.5
   1-Acyl-sn-glycero-3-phosphoethanolamine (n-C14:0) + H2O => sn-Glycero-3-phosphoethanolamine + H+ + tetradecanoate (n-C14:0)  (cytosol)
   Genes: (WP_002514573.1 or WP_002522042.1 or HMPREF9603_RS03620 or WP_002547112.1 or HMPREF9603_RS08405) or (HMPREF9603_RS09995 or HMPREF9603_RS08190)
   MetaNetX MNXR3277

124. Lysophospholipase L1 (2-acylglycerophosphoethanolamine, n-C14:1), EC 3.1.1.5
   1-Acyl-sn-glycero-3-phosphoethanolamine (n-C14:1) + H2O => sn-Glycero-3-phosphoethanolamine + H+ + tetradecenoate (n-C14:1)  (cytosol)
   Genes: (WP_002522042.1 or HMPREF9603_RS03620 or WP_002547112.1 or HMPREF9603_RS08405 or WP_002514573.1) or (HMPREF9603_RS09995 or HMPREF9603_RS08190)
   MetaNetX MNXR94195

125. Lysophospholipase L1 (2-acylglycerophosphoethanolamine, n-C16:0), EC 3.1.1.5
   1-Acyl-sn-glycero-3-phosphoethanolamine (n-C16:0) + H2O => sn-Glycero-3-phosphoethanolamine + H+ + Hexadecanoate (n-C16:0)  (cytosol)
   Genes: (HMPREF9603_RS03620 or WP_002522042.1 or WP_002547112.1 or HMPREF9603_RS08405 or WP_002514573.1) or (HMPREF9603_RS09995 or HMPREF9603_RS08190)
   MetaNetX MNXR3279

126. Lysophospholipase L1 (2-acylglycerophosphoethanolamine, n-C16:1), EC 3.1.1.5
   1-Acyl-sn-glycero-3-phosphoethanolamine (n-C16:1) + H2O => sn-Glycero-3-phosphoethanolamine + H+ + Hexadecenoate (n-C16:1)  (cytosol)
   Genes: (WP_002514573.1 or WP_002547112.1 or HMPREF9603_RS03620 or WP_002522042.1 or HMPREF9603_RS08405) or (HMPREF9603_RS09995 or HMPREF9603_RS08190)
   MetaNetX MNXR94196

127. Lysophospholipase L1 (2-acylglycerophosphoethanolamine, n-C18:0), EC 3.1.1.5
   1-Acyl-sn-glycero-3-phosphoethanolamine (n-C18:0) + H2O => sn-Glycero-3-phosphoethanolamine + H+ + octadecanoate (n-C18:0)  (cytosol)
   Genes: (WP_002514573.1 or HMPREF9603_RS08405 or WP_002547112.1 or HMPREF9603_RS03620 or WP_002522042.1) or (HMPREF9603_RS09995 or HMPREF9603_RS08190)
   MetaNetX MNXR80382

128. Lysophospholipase L1 (2-acylglycerophosphoethanolamine, n-C18:1), EC 3.1.1.5
   1-Acyl-sn-glycero-3-phosphoethanolamine (n-C18:1) + H2O => sn-Glycero-3-phosphoethanolamine + H+ + octadecenoate (n-C18:1)  (cytosol)
   Genes: (WP_002514573.1 or WP_002547112.1 or WP_002522042.1 or HMPREF9603_RS03620 or HMPREF9603_RS08405) or (HMPREF9603_RS09995 or HMPREF9603_RS08190)
   MetaNetX MNXR80383

129. Lysophospholipase L1 (2-acylglycerophosphoglycerol, n-C12:0), EC 3.1.1.5
   1-Acyl-sn-glycero-3-phosphoglycerol (n-C12:0) + H2O => laurate + Glycerophosphoglycerol + H+  (cytosol)
   Genes: (WP_002514573.1 or HMPREF9603_RS03620 or WP_002522042.1 or WP_002547112.1 or HMPREF9603_RS08405) or (HMPREF9603_RS09995 or HMPREF9603_RS08190)
   MetaNetX MNXR94197

130. Glycerophosphodiester phosphodiesterase (Glycerophosphoglycerol), EC 3.1.4.46
   Glycerophosphoglycerol + H2O => Glycerol 3-phosphate + Glycerol + H+  (cytosol)
   Genes: WP_002513485.1 or WP_002547349.1 or HMPREF9603_RS09020 or WP_002514843.1 or HMPREF9603_RS06400
   MetaNetX MNXR69183

131. Lysophospholipase L1 (2-acylglycerophosphoglycerol, n-C14:0), EC 3.1.1.5
   1-Acyl-sn-glycero-3-phosphoglycerol (n-C14:0) + H2O => Glycerophosphoglycerol + H+ + tetradecanoate (n-C14:0)  (cytosol)
   Genes: (WP_002514573.1 or HMPREF9603_RS08405 or WP_002547112.1 or WP_002522042.1 or HMPREF9603_RS03620) or (HMPREF9603_RS09995 or HMPREF9603_RS08190)
   MetaNetX MNXR94198

132. Lysophospholipase L1 (2-acylglycerophosphoglycerol, n-C14:1), EC 3.1.1.5
   1-Acyl-sn-glycero-3-phosphoglycerol (n-C14:1) + H2O => Glycerophosphoglycerol + H+ + tetradecenoate (n-C14:1)  (cytosol)
   Genes: (WP_002514573.1 or HMPREF9603_RS08405 or WP_002547112.1 or HMPREF9603_RS03620 or WP_002522042.1) or (HMPREF9603_RS09995 or HMPREF9603_RS08190)
   MetaNetX MNXR94199

133. Lysophospholipase L1 (2-acylglycerophosphoglycerol, n-C16:0), EC 3.1.1.5
   1-Acyl-sn-glycero-3-phosphoglycerol (n-C16:0) + H2O => Glycerophosphoglycerol + H+ + Hexadecanoate (n-C16:0)  (cytosol)
   Genes: (WP_002514573.1 or HMPREF9603_RS08405 or WP_002522042.1 or HMPREF9603_RS03620 or WP_002547112.1) or (HMPREF9603_RS08190 or HMPREF9603_RS09995)
   MetaNetX MNXR94200

134. Lysophospholipase L1 (2-acylglycerophosphoglycerol, n-C16:1), EC 3.1.1.5
   1-Acyl-sn-glycero-3-phosphoglycerol (n-C16:1) + H2O => Glycerophosphoglycerol + H+ + Hexadecenoate (n-C16:1)  (cytosol)
   Genes: (WP_002514573.1 or WP_002547112.1 or HMPREF9603_RS03620 or WP_002522042.1 or HMPREF9603_RS08405) or (HMPREF9603_RS08190 or HMPREF9603_RS09995)
   MetaNetX MNXR94201

135. Lysophospholipase L1 (2-acylglycerophosphoglycerol, n-C18:0), EC 3.1.1.5
   1-Acyl-sn-glycero-3-phosphoglycerol (n-C18:0) + H2O => Glycerophosphoglycerol + H+ + octadecanoate (n-C18:0)  (cytosol)
   Genes: (WP_002514573.1 or WP_002522042.1 or HMPREF9603_RS03620 or WP_002547112.1 or HMPREF9603_RS08405) or (HMPREF9603_RS08190 or HMPREF9603_RS09995)
   MetaNetX MNXR94202

136. Lysophospholipase L1 (2-acylglycerophosphoglycerol, n-C18:1), EC 3.1.1.5
   1-Acyl-sn-glycero-3-phosphoglycerol (n-C18:1) + H2O => Glycerophosphoglycerol + H+ + octadecenoate (n-C18:1)  (cytosol)
   Genes: (WP_002514573.1 or HMPREF9603_RS08405 or HMPREF9603_RS03620 or WP_002522042.1 or WP_002547112.1) or (HMPREF9603_RS09995 or HMPREF9603_RS08190)
   MetaNetX MNXR69346

137. Lysophospholipase L2 (2-acylglycerophosphotidate, n-C12:0), EC 3.1.1.5
   2-dodecanoyl-sn-glycerol 3-phosphate + H2O => laurate + Glycerol 3-phosphate + 2 H+  (cytosol)
   Genes: (HMPREF9603_RS08405 or WP_002547112.1 or WP_002522042.1 or HMPREF9603_RS03620 or WP_002514573.1) or (HMPREF9603_RS09995 or HMPREF9603_RS08190)
   MetaNetX MNXR69347

138. Lysophospholipase L2 (2-acylglycerophosphotidate, n-C14:0), EC 3.1.1.5
   2-tetradecanoyl-sn-glycerol 3-phosphate + H2O => Glycerol 3-phosphate + 2 H+ + tetradecanoate (n-C14:0)  (cytosol)
   Genes: (HMPREF9603_RS08405 or HMPREF9603_RS03620 or WP_002522042.1 or WP_002547112.1 or WP_002514573.1) or (HMPREF9603_RS08190 or HMPREF9603_RS09995)
   MetaNetX MNXR69348

139. Lysophospholipase L2 (2-acylglycerophosphotidate, n-C14:1), EC 3.1.1.5
   2-tetradec-7-enoyl-sn-glycerol 3-phosphate + H2O => Glycerol 3-phosphate + 2 H+ + tetradecenoate (n-C14:1)  (cytosol)
   Genes: (WP_002514573.1 or WP_002547112.1 or WP_002522042.1 or HMPREF9603_RS03620 or HMPREF9603_RS08405) or (HMPREF9603_RS09995 or HMPREF9603_RS08190)
   MetaNetX MNXR69349

140. Lysophospholipase L2 (2-acylglycerophosphotidate, n-C16:0), EC 3.1.1.5
   2-hexadecanoyl-sn-glycerol 3-phosphate + H2O => Glycerol 3-phosphate + 2 H+ + Hexadecanoate (n-C16:0)  (cytosol)
   Genes: (WP_002547112.1 or WP_002522042.1 or HMPREF9603_RS03620 or HMPREF9603_RS08405 or WP_002514573.1) or (HMPREF9603_RS08190 or HMPREF9603_RS09995)
   MetaNetX MNXR83224

141. Lysophospholipase L2 (2-acylglycerophosphotidate, n-C16:1), EC 3.1.1.5
   2-hexadec-9-enoyl-sn-glycerol 3-phosphate + H2O => Glycerol 3-phosphate + 2 H+ + Hexadecenoate (n-C16:1)  (cytosol)
   Genes: (WP_002522042.1 or HMPREF9603_RS03620 or WP_002547112.1 or HMPREF9603_RS08405 or WP_002514573.1) or (HMPREF9603_RS09995 or HMPREF9603_RS08190)
   MetaNetX MNXR80385

142. Lysophospholipase L2 (2-acylglycerophosphotidate, n-C18:0), EC 3.1.1.5
   2-octadecanoyl-sn-glycerol 3-phosphate + H2O => Glycerol 3-phosphate + 2 H+ + octadecanoate (n-C18:0)  (cytosol)
   Genes: (WP_002514573.1 or HMPREF9603_RS03620 or WP_002522042.1 or WP_002547112.1 or HMPREF9603_RS08405) or (HMPREF9603_RS08190 or HMPREF9603_RS09995)
   MetaNetX MNXR83225

143. Lysophospholipase L2 (2-acylglycerophosphotidate, n-C18:1), EC 3.1.1.5
   2-octadec-11-enoyl-sn-glycerol 3-phosphate + H2O => Glycerol 3-phosphate + 2 H+ + octadecenoate (n-C18:1)  (cytosol)
   Genes: (HMPREF9603_RS03620 or WP_002522042.1 or WP_002547112.1 or HMPREF9603_RS08405 or WP_002514573.1) or (HMPREF9603_RS09995 or HMPREF9603_RS08190)
   MetaNetX MNXR69352

144. Lysophospholipase L2 (2-acylglycerophosphoethanolamine, n-C12:0), EC 3.1.1.5
   2-Acyl-sn-glycero-3-phosphoethanolamine (n-C12:0) + H2O => laurate + sn-Glycero-3-phosphoethanolamine + H+  (cytosol)
   Genes: (WP_002514573.1 or WP_002522042.1 or HMPREF9603_RS03620 or WP_002547112.1 or HMPREF9603_RS08405) or (HMPREF9603_RS08190 or HMPREF9603_RS09995)
   MetaNetX MNXR94217

145. Lysophospholipase L2 (2-acylglycerophosphoethanolamine, n-C14:0), EC 3.1.1.5
   2-Acyl-sn-glycero-3-phosphoethanolamine (n-C14:0) + H2O => sn-Glycero-3-phosphoethanolamine + H+ + tetradecanoate (n-C14:0)  (cytosol)
   Genes: (WP_002514573.1 or WP_002547112.1 or HMPREF9603_RS03620 or WP_002522042.1 or HMPREF9603_RS08405) or (HMPREF9603_RS08190 or HMPREF9603_RS09995)
   MetaNetX MNXR3312

146. Lysophospholipase L2 (2-acylglycerophosphoethanolamine, n-C14:1), EC 3.1.1.5
   2-Acyl-sn-glycero-3-phosphoethanolamine (n-C14:1) + H2O => sn-Glycero-3-phosphoethanolamine + H+ + tetradecenoate (n-C14:1)  (cytosol)
   Genes: (WP_002514573.1 or HMPREF9603_RS08405 or WP_002547112.1 or HMPREF9603_RS03620 or WP_002522042.1) or (HMPREF9603_RS08190 or HMPREF9603_RS09995)
   MetaNetX MNXR94218

147. Lysophospholipase L2 (2-acylglycerophosphoethanolamine, n-C16:0), EC 3.1.1.5
   2-Acyl-sn-glycero-3-phosphoethanolamine (n-C16:0) + H2O => sn-Glycero-3-phosphoethanolamine + H+ + Hexadecanoate (n-C16:0)  (cytosol)
   Genes: (WP_002547112.1 or HMPREF9603_RS03620 or WP_002522042.1 or HMPREF9603_RS08405 or WP_002514573.1) or (HMPREF9603_RS09995 or HMPREF9603_RS08190)
   MetaNetX MNXR69370

148. Lysophospholipase L2 (2-acylglycerophosphoethanolamine, n-C16:1), EC 3.1.1.5
   2-Acyl-sn-glycero-3-phosphoethanolamine (n-C16:1) + H2O => sn-Glycero-3-phosphoethanolamine + H+ + Hexadecenoate (n-C16:1)  (cytosol)
   Genes: (WP_002522042.1 or HMPREF9603_RS03620 or WP_002547112.1 or HMPREF9603_RS08405 or WP_002514573.1) or (HMPREF9603_RS08190 or HMPREF9603_RS09995)
   MetaNetX MNXR94219

149. Lysophospholipase L2 (2-acylglycerophosphoethanolamine, n-C18:0), EC 3.1.1.5
   2-Acyl-sn-glycero-3-phosphoethanolamine (n-C18:0) + H2O => sn-Glycero-3-phosphoethanolamine + H+ + octadecanoate (n-C18:0)  (cytosol)
   Genes: (HMPREF9603_RS08405 or WP_002547112.1 or HMPREF9603_RS03620 or WP_002522042.1 or WP_002514573.1) or (HMPREF9603_RS08190 or HMPREF9603_RS09995)
   MetaNetX MNXR69371

150. Lysophospholipase L2 (2-acylglycerophosphoethanolamine, n-C18:1), EC 3.1.1.5
   2-Acyl-sn-glycero-3-phosphoethanolamine (n-C18:1) + H2O => sn-Glycero-3-phosphoethanolamine + H+ + octadecenoate (n-C18:1)  (cytosol)
   Genes: (HMPREF9603_RS08405 or WP_002547112.1 or HMPREF9603_RS03620 or WP_002522042.1 or WP_002514573.1) or (HMPREF9603_RS08190 or HMPREF9603_RS09995)
   MetaNetX MNXR94220

151. Lysophospholipase L2 (2-acylglycerophosphoglycerol, n-C12:0), EC 3.1.1.5
   2-Acyl-sn-glycero-3-phosphoglycerol (n-C12:0) + H2O => laurate + Glycerophosphoglycerol + H+  (cytosol)
   Genes: (WP_002514573.1 or HMPREF9603_RS08405 or WP_002547112.1 or WP_002522042.1 or HMPREF9603_RS03620) or (HMPREF9603_RS08190 or HMPREF9603_RS09995)
   MetaNetX MNXR94221

152. Lysophospholipase L2 (2-acylglycerophosphoglycerol, n-C14:0), EC 3.1.1.5
   2-Acyl-sn-glycero-3-phosphoglycerol (n-C14:0) + H2O => Glycerophosphoglycerol + H+ + tetradecanoate (n-C14:0)  (cytosol)
   Genes: (WP_002514573.1 or WP_002522042.1 or HMPREF9603_RS03620 or WP_002547112.1 or HMPREF9603_RS08405) or (HMPREF9603_RS08190 or HMPREF9603_RS09995)
   MetaNetX MNXR94222

153. Lysophospholipase L2 (2-acylglycerophosphoglycerol, n-C14:1), EC 3.1.1.5
   2-Acyl-sn-glycero-3-phosphoglycerol (n-C14:1) + H2O => Glycerophosphoglycerol + H+ + tetradecenoate (n-C14:1)  (cytosol)
   Genes: (HMPREF9603_RS08405 or WP_002547112.1 or WP_002522042.1 or HMPREF9603_RS03620 or WP_002514573.1) or (HMPREF9603_RS09995 or HMPREF9603_RS08190)
   MetaNetX MNXR94223

154. Lysophospholipase L2 (2-acylglycerophosphoglycerol, n-C16:0), EC 3.1.1.5
   2-Acyl-sn-glycero-3-phosphoglycerol (n-C16:0) + H2O => Glycerophosphoglycerol + H+ + Hexadecanoate (n-C16:0)  (cytosol)
   Genes: (WP_002514573.1 or HMPREF9603_RS08405 or WP_002547112.1 or HMPREF9603_RS03620 or WP_002522042.1) or (HMPREF9603_RS08190 or HMPREF9603_RS09995)
   MetaNetX MNXR94224

155. Lysophospholipase L2 (2-acylglycerophosphoglycerol, n-C16:1), EC 3.1.1.5
   2-Acyl-sn-glycero-3-phosphoglycerol (n-C16:1) + H2O => Glycerophosphoglycerol + H+ + Hexadecenoate (n-C16:1)  (cytosol)
   Genes: (HMPREF9603_RS03620 or WP_002522042.1 or WP_002547112.1 or HMPREF9603_RS08405 or WP_002514573.1) or (HMPREF9603_RS09995 or HMPREF9603_RS08190)
   MetaNetX MNXR94225

156. Lysophospholipase L2 (2-acylglycerophosphoglycerol, n-C18:0), EC 3.1.1.5
   2-Acyl-sn-glycero-3-phosphoglycerol (n-C18:0) + H2O => Glycerophosphoglycerol + H+ + octadecanoate (n-C18:0)  (cytosol)
   Genes: (WP_002514573.1 or HMPREF9603_RS08405 or WP_002547112.1 or HMPREF9603_RS03620 or WP_002522042.1) or (HMPREF9603_RS08190 or HMPREF9603_RS09995)
   MetaNetX MNXR94226

157. Lysophospholipase L2 (2-acylglycerophosphoglycerol, n-C18:1), EC 3.1.1.5
   2-Acyl-sn-glycero-3-phosphoglycerol (n-C18:1) + H2O => Glycerophosphoglycerol + H+ + octadecenoate (n-C18:1)  (cytosol)
   Genes: (HMPREF9603_RS08405 or WP_002547112.1 or WP_002522042.1 or HMPREF9603_RS03620 or WP_002514573.1) or (HMPREF9603_RS09995 or HMPREF9603_RS08190)
   MetaNetX MNXR94227

158. Phosphoethanolamine Cytidyltransferase, EC 2.7.7.14
   CTP + O-phosphonatoethanaminium(1-) + H+ => CDP-ethanolamine(1-) + Diphosphate  (cytosol)
   Genes: HMPREF9603_RS04700
   Rhea 24595; KEGG R02038; MetaNetX MNXR102498

159. Alkyl Acylglycerol Phosphoethanolamine Transferase
   1-alkyl 2-acylglycerol + CDP-ethanolamine(1-) + H+ => 1-alkyl 2-acylglycerol 3-phosphoethanolamine + CMP + H2O  (cytosol)
   Genes: HMPREF9603_RS04340 or WP_002513927.1

160. S-Adenosyl-L-Methionine:Ethanolamine-Phosphate N-Methyltransferase, EC 2.1.1.103
   S-Adenosyl-L-methionine + O-phosphonatoethanaminium(1-) <=> N-methylethanolaminium phosphate(1-) + S-Adenosyl-L-homocysteine + H+  (cytosol)
   Genes: WP_002513170.1
   KEGG R02037; MetaNetX MNXR105345

Subsystem: Glycerophospholipid metabolism